allOutput (diCenzo-GC/S_meliloti_pSymA_swapping): Transport (part 1 of 3)
Organism: an organism or community that the file does not name
227 reactions and 441 genes.
The model file names no subsystems; reactions are grouped by the subsystem or pathway that their identifiers have in BiGG, VMH, KEGG or MetaCyc, so a group may be only a fragment of its pathway.

- L-Glutamate [extracellular space] + H2O [cytosol] + ATP [cytosol] -> H+ [cytosol] + Phosphate [cytosol] + ADP [cytosol] + L-Glutamate [cytosol]. L-Glutamate-ABC transport (EC 3.6.3.21), encoded by Annotated_BL225C.CDS.8247 and Annotated_BL225C.CDS.8249 and Annotated_BL225C.CDS.8250 and Annotated_BL225C.CDS.8248.
- H2O [cytosol] + ATP [cytosol] + L-Aspartate [extracellular space] -> H+ [cytosol] + Phosphate [cytosol] + ADP [cytosol] + L-Aspartate [cytosol]. L-Aspartate-ABC transport (EC 3.6.3.21), encoded by Annotated_BL225C.CDS.8247 and Annotated_BL225C.CDS.8249 and Annotated_BL225C.CDS.8250 and Annotated_BL225C.CDS.8248. Closed in the default model.
- 2 H+ [extracellular space] + L-Aspartate [extracellular space] <-> 2 H+ [cytosol] + L-Aspartate [cytosol]. L-aspartate transport inout via proton symport (2 H), encoded by Annotated_BL225C.CDS.13418.
- H2O [cytosol] + ATP [cytosol] + L-Leucine [extracellular space] -> H+ [cytosol] + Phosphate [cytosol] + ADP [cytosol] + L-Leucine [cytosol]. L-Leucine-ABC transport (EC 3.6.3.22), encoded by Annotated_BL225C.CDS.7681 or Annotated_BL225C.CDS.9437 or (Annotated_BL225C.CDS.13464 or Annotated_BL225C.CDS.9441 or Annotated_BL225C.CDS.9939) or (Annotated_BL225C.CDS.9545 or Annotated_BL225C.CDS.13466 or Annotated_BL225C.CDS.9439 or Annotated_BL225C.CDS.9937) or (Annotated_BL225C.CDS.9440 or Annotated_BL225C.CDS.3026 or Annotated_BL225C.CDS.9544) or (Annotated_BL225C.CDS.13463 or Annotated_BL225C.CDS.9546 or Annotated_BL225C.CDS.7933 or Annotated_BL225C.CDS.9442).
- Ferrichrome [extracellular space] + H2O [cytosol] + ATP [cytosol] -> H+ [cytosol] + Phosphate [cytosol] + ADP [cytosol] + Ferrichrome [cytosol]. Ferrichrome ABC transport, encoded by Annotated_BL225C.CDS.10101 and Annotated_BL225C.CDS.10102 and Annotated_BL225C.CDS.10103.
- H2O [cytosol] + ATP [cytosol] + Amylotriose [extracellular space] -> H+ [cytosol] + Phosphate [cytosol] + ADP [cytosol] + Amylotriose [cytosol]. Maltotriose transport via ABC system (EC 3.6.3.18), encoded by (Annotated_BL225C.CDS.12703 or Annotated_BL225C.CDS.13646 or Annotated_BL225C.CDS.13061 or Annotated_BL225C.CDS.13568) and (Annotated_BL225C.CDS.12704 or Annotated_BL225C.CDS.13644 or Annotated_BL225C.CDS.12361 or Annotated_BL225C.CDS.13062) and (Annotated_BL225C.CDS.12668 or Annotated_BL225C.CDS.13566 or Annotated_BL225C.CDS.13218 or Annotated_BL225C.CDS.13059 or Annotated_BL225C.CDS.12572 or Annotated_BL225C.CDS.9473 or Annotated_BL225C.CDS.12701 or Annotated_BL225C.CDS.13645) and (Annotated_BL225C.CDS.11358 or Annotated_BL225C.CDS.9472 or Annotated_BL225C.CDS.12702 or Annotated_BL225C.CDS.13647 or Annotated_BL225C.CDS.13060 or Annotated_BL225C.CDS.13569).
- Stachydrine [extracellular space] + H2O [cytosol] + ATP [cytosol] -> H+ [cytosol] + Phosphate [cytosol] + ADP [cytosol] + Stachydrine [cytosol]. proline betaine transport in via ABC system, encoded by (Annotated_BL225C.CDS.9663 and Annotated_BL225C.CDS.9664 and Annotated_BL225C.CDS.9665) or (Annotated_BL225C.CDS.9210 and Annotated_BL225C.CDS.9211 and Annotated_BL225C.CDS.9212 and Annotated_BL225C.CDS.9213).
- Stachydrine [extracellular space] + 2 Na+ [extracellular space] <-> 2 Na+ [cytosol] + Stachydrine [cytosol]. proline betaine transport with Na+ symport, encoded by Annotated_BL225C.CDS.13054.
- H+ [extracellular space] + L-Proline [extracellular space] <-> H+ [cytosol] + L-Proline [cytosol]. L-proline transport in via proton symport, encoded by Annotated_BL225C.CDS.11737.
- L-Proline [extracellular space] <-> L-Proline [cytosol]. EX_pro_L_e, encoded by Annotated_BL225C.CDS.11737.
- H2O [cytosol] + ATP [cytosol] + Choline [extracellular space] -> H+ [cytosol] + Phosphate [cytosol] + ADP [cytosol] + Choline [cytosol]. choline transport via ABC system (periplasm), encoded by Annotated_BL225C.CDS.9356 and Annotated_BL225C.CDS.9357 and Annotated_BL225C.CDS.9358.
- H+ [extracellular space] + Choline [extracellular space] <-> H+ [cytosol] + Choline [cytosol]. choline transport via proton symport, encoded by Annotated_BL225C.CDS.13054.
- Galactose [extracellular space] + H2O [cytosol] + ATP [cytosol] -> H+ [cytosol] + Phosphate [cytosol] + ADP [cytosol] + Galactose [cytosol]. D-galactose ABC transport, encoded by (Annotated_BL225C.CDS.12214 and Annotated_BL225C.CDS.12213 and Annotated_BL225C.CDS.12212) or unknown gene.
- L-Glutamine [extracellular space] + H2O [cytosol] + ATP [cytosol] -> H+ [cytosol] + Phosphate [cytosol] + ADP [cytosol] + L-Glutamine [cytosol]. L-glutamine ABC transport (EC 3.6.3.21, 7.4.2.1), encoded by Annotated_BL225C.CDS.8250 and Annotated_BL225C.CDS.8249 and Annotated_BL225C.CDS.8248 and Annotated_BL225C.CDS.8247.
- H+ [extracellular space] + K+ [extracellular space] <-> K+ [cytosol] + H+ [cytosol]. potassium transport in via proton symport (periplasm) (EC 2.A.37.-.-), encoded by (Annotated_BL225C.CDS.8512 and Annotated_BL225C.CDS.5391 and Annotated_BL225C.CDS.8232) or Annotated_BL225C.CDS.7589 or Annotated_BL225C.CDS.12189.
- D-Mannose [extracellular space] + Phosphoenolpyruvate [cytosol] <-> Pyruvate [cytosol] + D-mannose-6-phosphate [cytosol]. D-mannose transport via PEP:Pyr PTS (periplasm), encoded by Annotated_BL225C.CDS.10283.
- L-Methionine [extracellular space] <-> L-Methionine [cytosol]. L-methionine transport via diffusion (extracellular to periplasm), no gene assigned.
- D-Malate [extracellular space] + 2 H+ [extracellular space] <-> 2 H+ [cytosol] + D-Malate [cytosol]. D-malate transport via proton symport (2 H) (periplasm), encoded by Annotated_BL225C.CDS.13418.
- L-Asparagine [extracellular space] + H2O [cytosol] + ATP [cytosol] -> H+ [cytosol] + Phosphate [cytosol] + ADP [cytosol] + L-Asparagine [cytosol]. L-asparagine ABC transport (EC 3.6.3.21), encoded by Annotated_BL225C.CDS.10985 and Annotated_BL225C.CDS.10986 and Annotated_BL225C.CDS.10987 and Annotated_BL225C.CDS.10988 and Annotated_BL225C.CDS.10989.
- L-Alanine [extracellular space] + H2O [cytosol] + ATP [cytosol] -> H+ [cytosol] + Phosphate [cytosol] + ADP [cytosol] + L-Alanine [cytosol]. L-alanine ABC transport (EC 3.6.3.22), encoded by Annotated_BL225C.CDS.8250 and Annotated_BL225C.CDS.8249 and Annotated_BL225C.CDS.8248 and Annotated_BL225C.CDS.8247.
- Methane [extracellular space] <-> Methane [cytosol]. Methane transport via diffusion, no gene assigned.
- Glycine [extracellular space] + Na+ [extracellular space] <-> Na+ [cytosol] + Glycine [cytosol]. glycine reversible transport via sodium symport, encoded by Annotated_BL225C.CDS.8878.
- TRHL [extracellular space] + H2O [cytosol] + ATP [cytosol] -> H+ [cytosol] + Phosphate [cytosol] + ADP [cytosol] + TRHL [cytosol]. D-trehalose ABC transport (EC 3.6.3.18), encoded by (Annotated_BL225C.CDS.13062 and Annotated_BL225C.CDS.13061 and Annotated_BL225C.CDS.13060 and Annotated_BL225C.CDS.13059) or (Annotated_BL225C.CDS.7447 and Annotated_BL225C.CDS.7448 and Annotated_BL225C.CDS.7449 and Annotated_BL225C.CDS.7451).
- L-Serine [extracellular space] + H2O [cytosol] + ATP [cytosol] -> H+ [cytosol] + Phosphate [cytosol] + ADP [cytosol] + L-Serine [cytosol]. L-serine ABC transport (EC 3.6.3.21), encoded by Annotated_BL225C.CDS.8250 and Annotated_BL225C.CDS.8249 and Annotated_BL225C.CDS.8248 and Annotated_BL225C.CDS.8247.
- 4-Hydroxy-benzylalcohol [cytosol] -> 4-Hydroxy-benzylalcohol [extracellular space]. transport of 4-hydroxybenzyl alcohol [extraorganism-cytosol](passive), no gene assigned.
- Malonate [extracellular space] + 2 H+ [extracellular space] <-> 2 H+ [cytosol] + Malonate [cytosol]. Malonate transport via proton symport, encoded by Annotated_BL225C.CDS.11017 and Annotated_BL225C.CDS.11019 and Annotated_BL225C.CDS.11020.
- 5-Methylthioadenosine [cytosol] -> 5-Methylthioadenosine [extracellular space]. 5mta transport irreversible, extracellular, encoded by unknown gene.
- L-Inositol [extracellular space] + H2O [cytosol] + ATP [cytosol] -> H+ [cytosol] + Phosphate [cytosol] + ADP [cytosol] + L-Inositol [cytosol]. M-inositol ABC transport, encoded by Annotated_BL225C.CDS.13516 and Annotated_BL225C.CDS.13515 and Annotated_BL225C.CDS.13514.
- Pyruvate [extracellular space] + H2O [cytosol] + ATP [cytosol] -> H+ [cytosol] + Phosphate [cytosol] + ADP [cytosol] + Pyruvate [cytosol]. Pyruvate ABC transport, encoded by (Annotated_BL225C.CDS.12468 and Annotated_BL225C.CDS.5772 and Annotated_BL225C.CDS.12466) or (Annotated_BL225C.CDS.10263 and Annotated_BL225C.CDS.10262 and Annotated_BL225C.CDS.10261).
- Acetate [extracellular space] -> Acetate [cytosol]. Acetic Acid transport via diffusion, no gene assigned.
- Formate [extracellular space] -> Formate [cytosol]. Formic Acid transport via diffusion, no gene assigned.
- Ubiquinone-8 [cytosol] + 3 H+ [cytosol] + Formate [cytosol] -> 2 H+ [extracellular space] + CO2 [cytosol] + Ubiquinol-8 [cytosol]. formate dehydrogenase (quinone-8: 2 protons) (EC 1.2.2.1), encoded by Annotated_BL225C.CDS.10927 and Annotated_BL225C.CDS.10928 and Annotated_BL225C.CDS.10929 and Annotated_BL225C.CDS.10930.
- L-Phenylalanine [extracellular space] + H2O [cytosol] + ATP [cytosol] -> H+ [cytosol] + Phosphate [cytosol] + ADP [cytosol] + L-Phenylalanine [cytosol]. L-phenylalanine ABC transport, encoded by Annotated_BL225C.CDS.8250 and Annotated_BL225C.CDS.8249 and Annotated_BL225C.CDS.8248 and Annotated_BL225C.CDS.8247.
- L-Tyrosine [extracellular space] + H2O [cytosol] + ATP [cytosol] -> H+ [cytosol] + Phosphate [cytosol] + ADP [cytosol] + L-Tyrosine [cytosol]. L-tyrosine ABC transport, encoded by Annotated_BL225C.CDS.8250 and Annotated_BL225C.CDS.8249 and Annotated_BL225C.CDS.8248 and Annotated_BL225C.CDS.8247.
- Sucrose [extracellular space] + H2O [cytosol] + ATP [cytosol] -> H+ [cytosol] + Phosphate [cytosol] + Sucrose [cytosol] + ADP [cytosol]. Sucrose ABC transport, encoded by (Annotated_BL225C.CDS.13062 and Annotated_BL225C.CDS.13061 and Annotated_BL225C.CDS.13060 and Annotated_BL225C.CDS.13059) or (Annotated_BL225C.CDS.7447 and Annotated_BL225C.CDS.7448 and Annotated_BL225C.CDS.7449 and Annotated_BL225C.CDS.7451).
- D-Fructose [extracellular space] + H2O [cytosol] + ATP [cytosol] -> H+ [cytosol] + Phosphate [cytosol] + D-Fructose [cytosol] + ADP [cytosol]. D-fructose ABC transport, encoded by Annotated_BL225C.CDS.7259 and Annotated_BL225C.CDS.7260 and Annotated_BL225C.CDS.7261.
- L-Cysteine [extracellular space] + H2O [cytosol] + ATP [cytosol] -> H+ [cytosol] + Phosphate [cytosol] + ADP [cytosol] + L-Cysteine [cytosol]. L-cysteine ABC transport, encoded by Annotated_BL225C.CDS.8250 and Annotated_BL225C.CDS.8249 and Annotated_BL225C.CDS.8248 and Annotated_BL225C.CDS.8247.
- Glycerol [extracellular space] + H2O [cytosol] + ATP [cytosol] -> H+ [cytosol] + Phosphate [cytosol] + ADP [cytosol] + Glycerol [cytosol]. Glycerol ABC transport, encoded by Annotated_BL225C.CDS.9982 and Annotated_BL225C.CDS.9981 and Annotated_BL225C.CDS.9980 and Annotated_BL225C.CDS.9979 and Annotated_BL225C.CDS.9978 and Annotated_BL225C.CDS.9977.
- D-Alanine [extracellular space] + Na+ [extracellular space] -> Na+ [cytosol] + D-Alanine [cytosol]. D-alanine:sodium symport, encoded by Annotated_BL225C.CDS.8878.
- N-Acetyl-D-glucosamine [extracellular space] -> N-Acetyl-D-glucosamine [cytosol]. N-Acetyl-D-Glucosamine transport via diffusion, no gene assigned.
- Adenine [extracellular space] -> Adenine [cytosol]. Adenine transport via diffusion, no gene assigned.
- Acetoacetate [extracellular space] -> Acetoacetate [cytosol]. Acetoacetic Acid transport via diffusion, no gene assigned.
- Thymine [extracellular space] -> Thymine [cytosol]. Thymine transport via diffusion, no gene assigned.
- Agmatine [extracellular space] + H2O [cytosol] + ATP [cytosol] -> H+ [cytosol] + Phosphate [cytosol] + ADP [cytosol] + Agmatine [cytosol]. Agmatine ABC transport, encoded by Annotated_BL225C.CDS.9220 and Annotated_BL225C.CDS.9221 and Annotated_BL225C.CDS.9222 and Annotated_BL225C.CDS.9223.
- Glycogen [extracellular space] -> Glycogen [cytosol]. Glycogen transport via diffusion, no gene assigned.
- CELB [extracellular space] + H2O [cytosol] + ATP [cytosol] -> H+ [cytosol] + Phosphate [cytosol] + CELB [cytosol] + ADP [cytosol]. D-cellobiose ABC transport, encoded by Annotated_BL225C.CDS.8871 and Annotated_BL225C.CDS.8872 and Annotated_BL225C.CDS.8873 and Annotated_BL225C.CDS.8874.
- L-Lactate [extracellular space] -> L-Lactate [cytosol]. L-Lactic Acid transport via diffusion, no gene assigned.
- L-Threonine [extracellular space] + H2O [cytosol] + ATP [cytosol] -> H+ [cytosol] + Phosphate [cytosol] + ADP [cytosol] + L-Threonine [cytosol]. L-threonine ABC transport, encoded by Annotated_BL225C.CDS.8250 and Annotated_BL225C.CDS.8249 and Annotated_BL225C.CDS.8248 and Annotated_BL225C.CDS.8247.
- Aminoethanol [extracellular space] -> Aminoethanol [cytosol]. 2-Aminoethanol transport via diffusion, no gene assigned.
- Adenosine [extracellular space] -> Adenosine [cytosol]. Adenosine transport via diffusion, no gene assigned.
- Thymidine [extracellular space] -> Thymidine [cytosol]. Thymidine transport via diffusion, no gene assigned.
- D-Arabinose [extracellular space] + H2O [cytosol] + ATP [cytosol] -> H+ [cytosol] + Phosphate [cytosol] + ADP [cytosol] + D-Arabinose [cytosol]. D-arabinose ABC transport, encoded by Annotated_BL225C.CDS.11042 and Annotated_BL225C.CDS.11043 and Annotated_BL225C.CDS.11044 and Annotated_BL225C.CDS.11045.
- D-Glutamate [extracellular space] -> D-Glutamate [cytosol]. D-glutamic acid transport via diffusion, no gene assigned.
- Methanamine [extracellular space] -> Methanamine [cytosol]. Methylamine transport via diffusion, no gene assigned.
- Protocatechuate [extracellular space] + H2O [cytosol] + ATP [cytosol] -> H+ [cytosol] + Phosphate [cytosol] + ADP [cytosol] + Protocatechuate [cytosol]. Protocatechuate ABC transport, encoded by Annotated_BL225C.CDS.13462 and Annotated_BL225C.CDS.13463 and Annotated_BL225C.CDS.13464 and Annotated_BL225C.CDS.13465 and Annotated_BL225C.CDS.13466.
- Guanine [extracellular space] -> Guanine [cytosol]. Guanine transport via diffusion, no gene assigned.
- LACT [extracellular space] + H2O [cytosol] + ATP [cytosol] -> H+ [cytosol] + Phosphate [cytosol] + ADP [cytosol] + LACT [cytosol]. alpha-D-lactose ABC transport, encoded by Annotated_BL225C.CDS.13375 and Annotated_BL225C.CDS.13374 and Annotated_BL225C.CDS.13373 and Annotated_BL225C.CDS.13371.
- L-Homoserine [extracellular space] + H2O [cytosol] + ATP [cytosol] -> H+ [cytosol] + Phosphate [cytosol] + ADP [cytosol] + L-Homoserine [cytosol]. Homoserine ABC transport, encoded by Annotated_BL225C.CDS.7292 and unknown genes.
- Inosine [extracellular space] -> Inosine [cytosol]. Inosine transport via diffusion, no gene assigned.
- Uridine [extracellular space] + H2O [cytosol] + ATP [cytosol] -> H+ [cytosol] + Phosphate [cytosol] + ADP [cytosol] + Uridine [cytosol]. Uridine ABC transport, encoded by Annotated_BL225C.CDS.9413 and Annotated_BL225C.CDS.9415 and Annotated_BL225C.CDS.9416 and Annotated_BL225C.CDS.9417.
- Citrulline [extracellular space] + H2O [cytosol] + ATP [cytosol] -> H+ [cytosol] + Phosphate [cytosol] + ADP [cytosol] + Citrulline [cytosol]. L-citrulline ABC transport, encoded by Annotated_BL225C.CDS.12711 and Annotated_BL225C.CDS.12710 and Annotated_BL225C.CDS.12709 and unknown gene.
- GLUM [extracellular space] + H2O [cytosol] + ATP [cytosol] -> H+ [cytosol] + Phosphate [cytosol] + ADP [cytosol] + GLUM [cytosol]. D-glucosamine ABC transport, encoded by (Annotated_BL225C.CDS.12674 and Annotated_BL225C.CDS.12673 and Annotated_BL225C.CDS.12672 and Annotated_BL225C.CDS.12671) or (Annotated_BL225C.CDS.12668 and Annotated_BL225C.CDS.12665 and Annotated_BL225C.CDS.12664 and Annotated_BL225C.CDS.12663) or unknown gene.
- GABA [extracellular space] -> GABA [cytosol]. gamma-Amino Butyric Acid transport via diffusion, no gene assigned.
- Urate [extracellular space] -> Urate [cytosol]. Urate transport via diffusion, no gene assigned.
- Guanosine [extracellular space] -> Guanosine [cytosol]. Guanosine transport via diffusion, no gene assigned.
- Histamine [extracellular space] -> Histamine [cytosol]. Histamine transport via diffusion, no gene assigned.
- D-Mannitol [extracellular space] + H2O [cytosol] + ATP [cytosol] -> H+ [cytosol] + Phosphate [cytosol] + ADP [cytosol] + D-Mannitol [cytosol]. D-mannitol ABC transport, encoded by Annotated_BL225C.CDS.9982 and Annotated_BL225C.CDS.9981 and Annotated_BL225C.CDS.9980 and Annotated_BL225C.CDS.9979 and Annotated_BL225C.CDS.9978 and Annotated_BL225C.CDS.9977.
- D-Aspartate [extracellular space] -> D-Aspartate [cytosol]. D-aspartic acid transport via diffusion, no gene assigned.
- 5-Aminopentanoate [extracellular space] -> 5-Aminopentanoate [cytosol]. 5-Aminovaleric acid transport via diffusion, no gene assigned.
- Cytidine [extracellular space] -> Cytidine [cytosol]. Cytidine transport via diffusion, no gene assigned.
- Tyramine [extracellular space] -> Tyramine [cytosol]. Tyramine transport via diffusion, no gene assigned.
- Formamide [extracellular space] -> Formamide [cytosol]. Formamide transport via diffusion, no gene assigned.
- Melitose [extracellular space] + H2O [cytosol] + ATP [cytosol] -> H+ [cytosol] + Phosphate [cytosol] + ADP [cytosol] + Melitose [cytosol]. D-raffinose ABC transport, encoded by Annotated_BL225C.CDS.13384 and Annotated_BL225C.CDS.13383 and Annotated_BL225C.CDS.13382 and Annotated_BL225C.CDS.13381.
- Phycite [extracellular space] + H2O [cytosol] + ATP [cytosol] -> H+ [cytosol] + Phosphate [cytosol] + ADP [cytosol] + Phycite [cytosol]. I-erythritol ABC transport, encoded by Annotated_BL225C.CDS.9192 and Annotated_BL225C.CDS.9193 and Annotated_BL225C.CDS.9194 and Annotated_BL225C.CDS.9195 and Annotated_BL225C.CDS.9196.
- N-Acetyl-D-mannosamine [extracellular space] -> N-Acetyl-D-mannosamine [cytosol]. N-Acetyl-D-mannosamine transport via diffusion, no gene assigned.
- D-Lysine [extracellular space] -> D-Lysine [cytosol]. D-lysine transport via diffusion, no gene assigned.
- Sorbitol [extracellular space] + H2O [cytosol] + ATP [cytosol] -> H+ [cytosol] + Phosphate [cytosol] + ADP [cytosol] + Sorbitol [cytosol]. D-sorbitol ABC transport, encoded by Annotated_BL225C.CDS.9192 and Annotated_BL225C.CDS.9193 and Annotated_BL225C.CDS.9194 and Annotated_BL225C.CDS.9195 and Annotated_BL225C.CDS.9196.
- D-Tagatose [extracellular space] + H2O [cytosol] + ATP [cytosol] -> H+ [cytosol] + Phosphate [cytosol] + ADP [cytosol] + D-Tagatose [cytosol]. D-tagatose ABC transport, encoded by (Annotated_BL225C.CDS.10867 and Annotated_BL225C.CDS.10868 and Annotated_BL225C.CDS.10869 and Annotated_BL225C.CDS.10870) or (Annotated_BL225C.CDS.13682 and Annotated_BL225C.CDS.13681 and Annotated_BL225C.CDS.13680) or (Annotated_BL225C.CDS.12445 and Annotated_BL225C.CDS.12444 and Annotated_BL225C.CDS.12443).
- Ethylamine [extracellular space] -> Ethylamine [cytosol]. Ethylamine transport via diffusion, no gene assigned.
- Gynesine [extracellular space] + H2O [cytosol] + ATP [cytosol] -> H+ [cytosol] + Phosphate [cytosol] + ADP [cytosol] + Gynesine [cytosol]. Trigonelline ABC transport, encoded by Annotated_BL225C.CDS.11516 and Annotated_BL225C.CDS.11517 and Annotated_BL225C.CDS.11518 and Annotated_BL225C.CDS.11519.
- L-Fucose [extracellular space] + H2O [cytosol] + ATP [cytosol] -> H+ [cytosol] + Phosphate [cytosol] + ADP [cytosol] + L-Fucose [cytosol]. L-fucose ABC transport, encoded by (Annotated_BL225C.CDS.10261 and Annotated_BL225C.CDS.10262 and Annotated_BL225C.CDS.10263) or (Annotated_BL225C.CDS.12704 and Annotated_BL225C.CDS.12703 and Annotated_BL225C.CDS.12702 and Annotated_BL225C.CDS.12701) or (Annotated_BL225C.CDS.12949 and Annotated_BL225C.CDS.12948 and Annotated_BL225C.CDS.12947) or (Annotated_BL225C.CDS.11042 and Annotated_BL225C.CDS.11043 and Annotated_BL225C.CDS.11044 and Annotated_BL225C.CDS.11045).
- (R)-3-Hydroxybutanoate [extracellular space] -> (R)-3-Hydroxybutanoate [cytosol]. (R)-3-hydroxybutyric acid transport via diffusion, no gene assigned.
- N-Acetyl-D-chondrosamine [extracellular space] -> N-Acetyl-D-chondrosamine [cytosol]. N-Acetyl-D-Galactosamine transport via diffusion, no gene assigned.
- trans-4-Hydroxy-L-proline [extracellular space] + H2O [cytosol] + ATP [cytosol] -> H+ [cytosol] + Phosphate [cytosol] + ADP [cytosol] + trans-4-Hydroxy-L-proline [cytosol]. trans-4-hydroxy-L-proline ABC transport, encoded by Annotated_BL225C.CDS.13118 and Annotated_BL225C.CDS.13117 and Annotated_BL225C.CDS.13116 and Annotated_BL225C.CDS.13115.
- Salicin [extracellular space] + H2O [cytosol] + ATP [cytosol] -> H+ [cytosol] + Phosphate [cytosol] + Salicin [cytosol] + ADP [cytosol]. Salicin ABC transport, encoded by Annotated_BL225C.CDS.8871 and Annotated_BL225C.CDS.8872 and Annotated_BL225C.CDS.8873 and Annotated_BL225C.CDS.8874.
- Stachyose [extracellular space] -> Stachyose [cytosol]. Stachyose transport via diffusion, no gene assigned.
- Dulcose [extracellular space] + H2O [cytosol] + ATP [cytosol] -> H+ [cytosol] + Phosphate [cytosol] + ADP [cytosol] + Dulcose [cytosol]. Dulcitol ABC transport, encoded by (Annotated_BL225C.CDS.9402 and Annotated_BL225C.CDS.9401 and Annotated_BL225C.CDS.9400 and Annotated_BL225C.CDS.9399) or (Annotated_BL225C.CDS.12445 and Annotated_BL225C.CDS.12444 and Annotated_BL225C.CDS.12443).
- Palatinose [extracellular space] + H2O [cytosol] + ATP [cytosol] -> H+ [cytosol] + Phosphate [cytosol] + ADP [cytosol] + Palatinose [cytosol]. Palatinose ABC transport, encoded by Annotated_BL225C.CDS.13062 and Annotated_BL225C.CDS.13061 and Annotated_BL225C.CDS.13060 and Annotated_BL225C.CDS.13059.
- Xanthosine [extracellular space] -> Xanthosine [cytosol]. Xanthosine transport via diffusion, no gene assigned.
- 5-Oxoproline [extracellular space] -> 5-Oxoproline [cytosol]. L-Pyroglutamic Acid transport via diffusion, no gene assigned.
- D-Lyxitol [extracellular space] -> D-Lyxitol [cytosol]. D-arabitol transport via diffusion, no gene assigned.
- D-Chondrosamine [extracellular space] + H2O [cytosol] + ATP [cytosol] -> H+ [cytosol] + Phosphate [cytosol] + ADP [cytosol] + D-Chondrosamine [cytosol]. D-galactosamine ABC transport, encoded by (Annotated_BL225C.CDS.12674 and Annotated_BL225C.CDS.12673 and Annotated_BL225C.CDS.12672 and Annotated_BL225C.CDS.12671) or (Annotated_BL225C.CDS.12668 and Annotated_BL225C.CDS.12665 and Annotated_BL225C.CDS.12664 and Annotated_BL225C.CDS.12663).
- Epsilcapramine [extracellular space] -> Epsilcapramine [cytosol]. 6-Aminocaproic acid transport via diffusion, no gene assigned.
- cis-4-Hydroxy-D-proline [extracellular space] + H2O [cytosol] + ATP [cytosol] -> H+ [cytosol] + Phosphate [cytosol] + ADP [cytosol] + cis-4-Hydroxy-D-proline [cytosol]. cis-4-hydroxy-D-proline ABC transport, encoded by Annotated_BL225C.CDS.13118 and Annotated_BL225C.CDS.13117 and Annotated_BL225C.CDS.13116 and Annotated_BL225C.CDS.13115.
- D-Mannosamine [extracellular space] -> D-Mannosamine [cytosol]. Mannosamine transport via diffusion, no gene assigned.
- Methyl beta-D-galactoside [extracellular space] + H2O [cytosol] + ATP [cytosol] -> H+ [cytosol] + Phosphate [cytosol] + ADP [cytosol] + Methyl beta-D-galactoside [cytosol]. Methyl beta-D-galactopyranoside ABC transport, encoded by (Annotated_BL225C.CDS.12345 and Annotated_BL225C.CDS.12344 and Annotated_BL225C.CDS.12343) or (Annotated_BL225C.CDS.13375 and Annotated_BL225C.CDS.13374 and Annotated_BL225C.CDS.13373 and Annotated_BL225C.CDS.13371).
- Phenethylamine [extracellular space] -> Phenethylamine [cytosol]. Phenylethylamine transport via diffusion, no gene assigned.
- Melibiose [extracellular space] + H2O [cytosol] + ATP [cytosol] -> H+ [cytosol] + Phosphate [cytosol] + ADP [cytosol] + Melibiose [cytosol]. D-melibiose ABC transport, encoded by Annotated_BL225C.CDS.13384 and Annotated_BL225C.CDS.13383 and Annotated_BL225C.CDS.13382 and Annotated_BL225C.CDS.13381.
- Acetamide [extracellular space] -> Acetamide [cytosol]. Acetamide transport via diffusion, no gene assigned.
- D-Psicose [extracellular space] + H2O [cytosol] + ATP [cytosol] -> H+ [cytosol] + Phosphate [cytosol] + ADP [cytosol] + D-Psicose [cytosol]. Psicose ABC transport, encoded by Annotated_BL225C.CDS.12914 and Annotated_BL225C.CDS.12913 and Annotated_BL225C.CDS.12912 and Annotated_BL225C.CDS.12911.
- Biuret [extracellular space] -> Biuret [cytosol]. Biuret transport via diffusion, no gene assigned.
- Lactulose [extracellular space] + H2O [cytosol] + ATP [cytosol] -> H+ [cytosol] + Phosphate [cytosol] + ADP [cytosol] + Lactulose [cytosol]. Lactulose ABC transport, encoded by (Annotated_BL225C.CDS.12345 and Annotated_BL225C.CDS.12344 and Annotated_BL225C.CDS.12343) or (Annotated_BL225C.CDS.13375 and Annotated_BL225C.CDS.13374 and Annotated_BL225C.CDS.13373 and Annotated_BL225C.CDS.13371).
- Gentiobiose [extracellular space] + H2O [cytosol] + ATP [cytosol] -> H+ [cytosol] + Phosphate [cytosol] + Gentiobiose [cytosol] + ADP [cytosol]. Gentiobiose ABC transport, encoded by Annotated_BL225C.CDS.8871 and Annotated_BL225C.CDS.8872 and Annotated_BL225C.CDS.8873 and Annotated_BL225C.CDS.8874.
- Dextrin [extracellular space] + H2O [cytosol] + ATP [cytosol] -> H+ [cytosol] + Phosphate [cytosol] + ADP [cytosol] + Dextrin [cytosol]. Dextrin ABC transport, encoded by Annotated_BL225C.CDS.10200 and Annotated_BL225C.CDS.10201 and Annotated_BL225C.CDS.10202 and Annotated_BL225C.CDS.10203.
- Pectin [extracellular space] -> Pectin [cytosol]. Pectin transport via diffusion, no gene assigned.
- b-Methyl-D-Glucoside [extracellular space] -> b-Methyl-D-Glucoside [cytosol]. b-Methyl-D-Glucoside transport via diffusion, no gene assigned.
- Laminarin [extracellular space] -> Laminarin [cytosol]. Laminarin transport via diffusion, no gene assigned.
- Ribitol [extracellular space] + H2O [cytosol] + ATP [cytosol] -> H+ [cytosol] + Phosphate [cytosol] + ADP [cytosol] + Ribitol [cytosol]. Adonitol ABC transport, encoded by Annotated_BL225C.CDS.9192 and Annotated_BL225C.CDS.9193 and Annotated_BL225C.CDS.9194 and Annotated_BL225C.CDS.9195 and Annotated_BL225C.CDS.9196.
- L-Lyxitol [extracellular space] + H2O [cytosol] + ATP [cytosol] -> H+ [cytosol] + Phosphate [cytosol] + ADP [cytosol] + L-Lyxitol [cytosol]. L-arabitol ABC transport, encoded by Annotated_BL225C.CDS.9192 and Annotated_BL225C.CDS.9193 and Annotated_BL225C.CDS.9194 and Annotated_BL225C.CDS.9195 and Annotated_BL225C.CDS.9196.